Valine, leucine and isoleucine biosynthesis in an organism or community that the file does not name
Subsystem of Result_N_pharaonis_iOG654 (ankueken/SCC), a genome-scale metabolic model of an organism or community that the file does not name. It holds 20 reactions.
The model file names no subsystems; reactions are grouped by the subsystem or pathway that their identifiers have in BiGG, VMH, KEGG or MetaCyc, so a group may be only a fragment of its pathway.

1. 2.2.1.6
   2 Pyruvate + H+ => CO2 + (S)-2-Acetolactate

2. (S)-2-Acetolactate methylmutase
   (S)-2-Acetolactate => 3-Hydroxy-3-methyl-2-oxobutanoic acid

3. (R)-2,3-Dihydroxy-3-methylbutanoate:NADP+ oxidoreductase
   3-Hydroxy-3-methyl-2-oxobutanoic acid + NADPH + H+ => NADP+ + (R)-2,3-Dihydroxy-3-methylbutanoate

4. (R)-2,3-Dihydroxy-3-methylbutanoate:NADP+ oxidoreductase
   NADP+ + (R)-2,3-Dihydroxy-3-methylbutanoate => 3-Hydroxy-3-methyl-2-oxobutanoic acid + NADPH + H+

5. (S)-2-Acetolactate methylmutase
   3-Hydroxy-3-methyl-2-oxobutanoic acid => (S)-2-Acetolactate

6. (R)-2,3-Dihydroxy-3-methylbutanoate hydro-lyase
   (R)-2,3-Dihydroxy-3-methylbutanoate => H2O + 3-Methyl-2-oxobutanoic acid

7. 3-Carboxy-3-hydroxy-4-methylpentanoate 3-methyl-2-oxobutanoate-lyase
   H2O + Acetyl-CoA + 3-Methyl-2-oxobutanoic acid => CoA + 2-Isopropylmalate + H+

8. 2-Isopropylmalate hydro-lyase
   2-Isopropylmalate => H2O + 2-Isopropylmaleate

9. 3-Isopropylmalate hydro-lyase
   H2O + 2-Isopropylmaleate => 3-Isopropylmalate

10. 3-Isopropylmalate hydro-lyase
   3-Isopropylmalate => H2O + 2-Isopropylmaleate

11. 2-Isopropylmalate hydro-lyase
   H2O + 2-Isopropylmaleate => 2-Isopropylmalate

12. 3-Isopropylmalate:NAD+ oxidoreductase
   3-Isopropylmalate + NAD+ => NADH + H+ + 3-Carboxy-4-methyl-2-oxopentanoate

13. -
   H+ + 3-Carboxy-4-methyl-2-oxopentanoate => 4-Methyl-2-oxopentanoate + CO2

14. -
   4-Methyl-2-oxopentanoate + CO2 => H+ + 3-Carboxy-4-methyl-2-oxopentanoate

15. 3-Isopropylmalate:NAD+ oxidoreductase
   NADH + H+ + 3-Carboxy-4-methyl-2-oxopentanoate => 3-Isopropylmalate + NAD+

16. (R)-2,3-Dihydroxy-3-methylpentanoate hydro-lyase
   (R)-2,3-Dihydroxy-3-methylpentanoate => H2O + (3R)-3-Methyl-2-oxopentanoic acid

17. (R)-2,3-Dihydroxy-3-methylpentanoate:NADP+ oxidoreductase
   NADP+ + (R)-2,3-Dihydroxy-3-methylpentanoate => NADPH + (R)-3-Hydroxy-3-methyl-2-oxopentanoate + H+

18. (R)-2,3-Dihydroxy-3-methylpentanoate:NADP+ oxidoreductase
   NADPH + (R)-3-Hydroxy-3-methyl-2-oxopentanoate + H+ => NADP+ + (R)-2,3-Dihydroxy-3-methylpentanoate

19. (S)-2-Aceto-2-hydroxybutanoate:NADP+ oxidoreductase (isomerizing)
   (R)-3-Hydroxy-3-methyl-2-oxopentanoate => (S)-2-Aceto-2-hydroxybutanoate

20. (S)-2-Aceto-2-hydroxybutanoate:NADP+ oxidoreductase (isomerizing)
   (S)-2-Aceto-2-hydroxybutanoate => (R)-3-Hydroxy-3-methyl-2-oxopentanoate